Pantothenate and CoA biosynthesis in [Ruminococcus] lactaris ATCC 29176
Subsystem of . (ModelSEED/MicrobiomeNotebooks), a genome-scale metabolic model of [Ruminococcus] lactaris ATCC 29176. It holds 13 reactions and 7 genes.
The model file names no subsystems; reactions are grouped by the subsystem or pathway that their identifiers have in BiGG, VMH, KEGG or MetaCyc, so a group may be only a fragment of its pathway.

1. ATP:pantothenate 4'-phosphotransferase, EC 2.7.1.33
   ATP + PAN -> ADP + H+ + 4-phosphopantothenate  (cytosol)
   Genes: DOLMEB_12005

2. (R)-4'-Phosphopantothenate:L-cysteine ligase, EC 6.3.2.5
   CTP + L-Cysteine + 4-phosphopantothenate -> PPi + CMP + 2 H+ + (R)-4'-Phosphopantothenoyl-L-cysteine  (cytosol)
   Genes: DOLMEB_12010

3. N-[(R)-4'-Phosphopantothenoyl]-L-cysteine carboxy-lyase, EC 4.1.1.36
   H+ + (R)-4'-Phosphopantothenoyl-L-cysteine -> CO2 + Phosphopantetheine  (cytosol)
   Genes: DOLMEB_12010

4. ATP:pantetheine-4'-phosphate adenylyltransferase, EC 2.7.7.3
   ATP + Phosphopantetheine -> PPi + Dephospho-CoA  (cytosol)
   Genes: DOLMEB_05705

5. ATP:dephospho-CoA 3'-phosphotransferase, EC 2.7.1.24
   ATP + Dephospho-CoA -> ADP + CoA + H+  (cytosol)
   Genes: DOLMEB_07270

6. (R)-4'-Phosphopantothenate:L-cysteine ligase, EC 6.3.2.5, 6.3.2.51
   ATP + L-Cysteine + 4-phosphopantothenate -> PPi + AMP + 2 H+ + (R)-4'-Phosphopantothenoyl-L-cysteine  (cytosol)
   Genes: DOLMEB_12010

7. ATP:pantothenate 4'-phosphotransferase, EC 2.7.1.33
   ATP + N-Pantothenoylcysteine -> ADP + H+ + (R)-4'-Phosphopantothenoyl-L-cysteine  (cytosol)
   Genes: DOLMEB_12005

8. (R)-Pantoate:NADP+ 2-oxidoreductase, EC 1.1.1.169
   NADP + Pantoate <-> NADPH + H+ + 2-Dehydropantoate  (cytosol)
   Genes: DOLMEB_07000 or DOLMEB_08205

9. ATP:pantothenate 4'-phosphotransferase, EC 2.7.1.33, 2.7.1.34
   ATP + Pantetheine -> ADP + H+ + Phosphopantetheine  (cytosol)
   Genes: DOLMEB_12005

10. 2,3-Dihydroxy-3-methylbutanoate:NADP+ oxidoreductase (isomerizing), EC 1.1.1.86
   NADPH + H+ + ALCTT <-> NADP + 2,3-Dihydroxy-isovalerate  (cytosol)
   Genes: DOLMEB_07000 or DOLMEB_07000

11. 2,3-Dihydroxy-3-methylbutanoate hydro-lyase, EC 4.2.1.9
   2,3-Dihydroxy-isovalerate -> H2O + 3-Methyl-2-oxobutanoate  (cytosol)
   Genes: DOLMEB_05120

12. 5,10-Methylenetetrahydrofolate:3-methyl-2-oxobutanoate hydroxymethyltransferase, EC 2.1.2.11
   H2O + 3-Methyl-2-oxobutanoate + 5-10-Methylenetetrahydrofolate -> Tetrahydrofolate + 2-Dehydropantoate  (cytosol)

13. CoA:apo-[acyl-carrier-protein] pantetheinephosphotransferase, EC 2.7.8.-, 2.7.8.7
   CoA + apo-ACP -> Adenosine 3-5-bisphosphate + ACP  (cytosol)